Lysine biosynthesis in an organism or community that the file does not name
Subsystem of allOutput (diCenzo-GC/S_meliloti_pSymA_swapping), a genome-scale metabolic model of an organism or community that the file does not name. It holds 8 reactions and 7 genes.
The model file names no subsystems; reactions are grouped by the subsystem or pathway that their identifiers have in BiGG, VMH, KEGG or MetaCyc, so a group may be only a fragment of its pathway.

- H2O + N-Succinyl-L-2,6-diaminopimelate <=> Succinate + LL-2,6-Diaminopimelate in the cytosol. N-Succinyl-LL-2,6-diaminoheptanedioate amidohydrolase (EC 3.5.1.18), encoded by Annotated_BL225C.CDS.7205.
- LL-2,6-Diaminopimelate <=> meso-2,6-Diaminopimelate in the cytosol. LL-2,6-Diaminoheptanedioate 2-epimerase (EC 5.1.1.7), encoded by Annotated_BL225C.CDS.10146.
- ATP + meso-2,6-Diaminopimelate + UDP-N-acetylmuramoyl-L-alanyl-D-glutamate => H+ + ADP + Phosphate + UDP-N-acetylmuramoyl-L-alanyl-D-gamma-glutamyl-meso-2-6-diaminopimelate in the cytosol. UDP-N-acetylmuramoyl-L-alanyl-D-glutamate:meso-2,6- (EC 6.3.2.13), encoded by Annotated_BL225C.CDS.9135.
- H+ + meso-2,6-Diaminopimelate => CO2 + L-Lysine in the cytosol. meso-2,6-Diaminoheptanedioate carboxy-lyase (EC 4.1.1.20), encoded by Annotated_BL225C.CDS.9612.
- H2O + N-acetyl-LL-2,6-diaminopimelate <=> Acetate + LL-2,6-Diaminopimelate in the cytosol. N6-Acetyl-LL-2,6-diaminoheptanedioate amidohydrolase (EC 3.5.1.47), encoded by Annotated_BL225C.CDS.9653.
- 2-Oxoglutarate + L-2-Aminoadipate <=> L-Glutamate + 2-Oxoadipate in the cytosol. L-2-Aminoadipate:2-oxoglutarate aminotransferase (EC 2.6.1.39), encoded by Annotated_BL225C.CDS.9012.
- L-2-Amino-6-oxopimelate => H+ + H2O + tetrahydrodipicolinate in the cytosol. rxn03012 (EC 3.5.99.-), encoded by unknown gene.
- H2O + Succinyl-CoA + tetrahydrodipicolinate <=> CoA + N-Succinyl-L-2-amino-6-oxopimelate in the cytosol. Succinyl-CoA:2,3,4,5-tetrahydropyridine-2,6-dicarboxylate (EC 2.3.1.117), encoded by Annotated_BL225C.CDS.70.